# Cysteine and methionine metabolism - Streptococcus equi subsp. zooepidemicus MGCS10565
KEGG pathway sez00270
Organism: Streptococcus equi subsp. zooepidemicus MGCS10565 (Prokaryotes > Bacteria > Bacilli > Streptococcus)
Genes are placed on KEGG's reference pathway by orthology. The organism may not use every step.
Class: Metabolism > Amino acid metabolism

Cysteine and methionine are sulfur-containing amino acids. Cysteine is synthesized from serine through different pathways in different organism groups. In bacteria and plants, cysteine is converted from serine (via acetylserine) by transfer of hydrogen sulfide. In animals, methionine-derived homocysteine is used as sulfur source and its condensation product with serine (cystathionine) is converted to cysteine. Cysteine is metabolized to pyruvate in multiple routes. Methionine is an essential amino acid, which animals cannot synthesize. In bacteria and plants, methionine is synthesized from aspartate. S-Adenosylmethionine (SAM), synthesized from methionine and ATP, is a methyl group donor in many important transfer reactions including DNA methylation for regulation of gene expression. SAM may also be used to regenerate methionine in the methionine salvage pathway.

## Cysteine biosynthesis, serine => cysteine (module M00021, complete in this genome)
1. L-Serine <=> O-Acetyl-L-serine. L-Serine + Acetyl-CoA <=> O-Acetyl-L-serine + CoA (R00586, EC 2.3.1.30). Catalysed by serine O-acetyltransferase: cysE (Sez_1755).
2. O-Acetyl-L-serine + Hydrogen sulfide => L-Cysteine. O-Acetyl-L-serine + Hydrogen sulfide <=> L-Cysteine + Acetate (R00897, EC 2.5.1.47). Catalysed by cysteine synthase: cysK (Sez_1549).

## Methionine biosynthesis, aspartate => homoserine => methionine (module M00017, partly present)
1. L-Aspartate => 4-Phospho-L-aspartate. ATP + L-Aspartate <=> ADP + 4-Phospho-L-aspartate (R00480, EC 2.7.2.4). Catalysed by aspartate kinase: Sez_1731.
2. 4-Phospho-L-aspartate => L-Aspartate 4-semialdehyde. L-Aspartate 4-semialdehyde + Orthophosphate + NADP+ <=> 4-Phospho-L-aspartate + NADPH + H+ (R02291, EC 1.2.1.11). Catalysed by aspartate-semialdehyde dehydrogenase: asd (Sez_0948).
3. L-Aspartate 4-semialdehyde <=> L-Homoserine. L-Homoserine + NAD+ <=> L-Aspartate 4-semialdehyde + NADH + H+ (R01773, EC 1.1.1.3). Catalysed by homoserine dehydrogenase: hom (Sez_1067). Alternatively: L-Homoserine + NADP+ <=> L-Aspartate 4-semialdehyde + NADPH + H+ (R01775, EC 1.1.1.3). Catalysed by homoserine dehydrogenase: hom.
4. L-Homoserine <=> O-Succinyl-L-homoserine. Reaction R01777. No gene is listed for this step.
5. O-Succinyl-L-homoserine => L-Cystathionine. Reaction R03260. No gene is listed for this step.
6. From the product of step 3: L-Homoserine => O-Phospho-L-homoserine. ATP + L-Homoserine <=> ADP + O-Phospho-L-homoserine (R01771, EC 2.7.1.39). Catalysed by homoserine kinase: thrB (Sez_1066).
7. O-Phospho-L-homoserine => L-Cystathionine. Reaction R13363. No gene is listed for this step.
8. L-Cystathionine => L-Homocysteine. Reaction R01286. No gene is listed for this step.
9. L-Homocysteine => L-Methionine. Reaction R00946 or R04405. No gene is listed for this step.

## Cysteine biosynthesis, methionine => cysteine (module M00609, partly present)
1. L-Methionine => S-Adenosyl-L-methionine. Orthophosphate + Diphosphate + S-Adenosyl-L-methionine <=> ATP + L-Methionine + H2O (R00177, EC 2.5.1.6). Catalysed by S-adenosylmethionine synthetase: metK (Sez_0680).
2. S-Adenosyl-L-methionine => S-Adenosyl-L-homocysteine. Reaction R10404. No gene is listed for this step.
3. S-Adenosyl-L-homocysteine => S-Ribosyl-L-homocysteine. S-Adenosyl-L-homocysteine + H2O <=> S-Ribosyl-L-homocysteine + Adenine (R00194, EC 3.2.2.9). Catalysed by adenosylhomocysteine nucleosidase: mtnN (Sez_1471).
4. S-Ribosyl-L-homocysteine => L-Homocysteine. S-Ribosyl-L-homocysteine <=> (S)-4,5-Dihydroxypentane-2,3-dione + L-Homocysteine (R01291, EC 4.4.1.21). Catalysed by S-ribosylhomocysteine lyase: luxS (Sez_1565).
5. L-Homocysteine => L-Cystathionine. Reaction R10305. No gene is listed for this step.
6. L-Cystathionine <=> L-Cysteine. Reaction R01001. No gene is listed for this step.

## Further reactions
  5'-Methylthioadenosine => 5-Methylthio-D-ribose. 5'-Methylthioadenosine + H2O <=> Adenine + 5-Methylthio-D-ribose (R01401, EC 3.2.2.9). Catalysed by adenosylhomocysteine nucleosidase: mtnN.
  S-Adenosyl-L-methionine => S-Adenosyl-L-homocysteine. S-Adenosyl-L-methionine + DNA cytosine <=> S-Adenosyl-L-homocysteine + 5-Methylcytosine in DNA (R04858, EC 2.1.1.37). Catalysed by DNA (cytosine-5)-methyltransferase 1: Sez_1536.
  2-Oxobutanoate <=> (S)-2-Aminobutanoate. (S)-2-Aminobutanoate + 2-Oxoglutarate <=> 2-Oxobutanoate + L-Glutamate (R10991, EC 2.6.1.42). Catalysed by branched-chain amino acid aminotransferase: ilvE (Sez_1146).
  Mercaptopyruvate => 3-Mercaptolactate. 3-Mercaptolactate + NAD+ <=> Mercaptopyruvate + NADH + H+ (R03104, EC 1.1.1.27). Catalysed by L-lactate dehydrogenase: ldh (Sez_1022).
  L-Serine => Dehydroalanine. L-Serine <=> Dehydroalanine + H2O (R00590, EC 4.3.1.17). Catalysed by L-serine dehydratase: sdaAB (Sez_1933), sdaAA (Sez_1934).
  O-Phospho-L-serine => L-Cysteine. O-Phospho-L-serine + Hydrogen sulfide <=> L-Cysteine + Orthophosphate (R07274, EC 2.5.1.47). Catalysed by cysteine synthase: cysK.
  L-Methionine S-oxide => L-Methionine. L-Methionine + Thioredoxin disulfide + H2O <=> L-Methionine S-oxide + Thioredoxin (R02025, EC 1.8.4.14). Catalysed by L-methionine (R)-S-oxide reductase: Sez_0675.

## Modules complete in this genome
  Cysteine biosynthesis, serine => cysteine (M00021)
